One subsystem of BiGGr 562_46747, a genome-scale metabolic model of Escherichia coli (genome 562.46747): 18 reactions and 32 genes.
The model file names no subsystems; reactions are grouped by the subsystem or pathway that their identifiers have in BiGG, VMH, KEGG or MetaCyc, so a group may be only a fragment of its pathway.

1. Glucose-1-phosphatase, EC 3.1.3.10
   D-glucopyranose 1-phosphate(2-) + H2O => D-glucopyranose + phosphate  (cytosol)
   Genes: ELIBEJHI_01534 or ELIBEJHI_05281 or ELIBEJHI_00048

2. hexokinase (D-glucose:ATP), EC 2.7.1.1, 2.7.1.2
   ATP(4-) + D-glucopyranose => ADP(3-) + D-glucopyranose 6-phosphate(2-) + hydron  (cytosol)
   Genes: ELIBEJHI_01442
   Rhea 17825

3. pyruvate kinase, EC 2.7.1.40
   ADP(3-) + hydron + phosphonatoenolpyruvate => ATP(4-) + pyruvate  (cytosol)
   Genes: ELIBEJHI_02139 or ELIBEJHI_02323
   Rhea 18157

4. glucose-1-phosphate adenylyltransferase, EC 2.7.7.27
   ATP(4-) + D-glucopyranose 1-phosphate(2-) + hydron => ADP alpha-D-glucoside(2-) + diphosphate(3-)  (cytosol)
   Genes: ELIBEJHI_00407

5. phosphoenolpyruvate synthase, EC 2.7.9.2
   ATP(4-) + H2O + pyruvate => adenosine 5'-monophosphate(2-) + 2 hydron + phosphonatoenolpyruvate + phosphate  (cytosol)
   Genes: ELIBEJHI_02296
   Rhea 11364

6. glyceraldehyde-3-phosphate dehydrogenase, EC 1.2.1.12, 1.2.1.59
   glyceraldehyde 3-phosphate(2-) + NAD(1-) + phosphate <=> 3-phosphonato-D-glyceroyl phosphate(4-) + hydron + NADH(2-)  (cytosol)
   Genes: ELIBEJHI_02216 or ELIBEJHI_02691

7. phosphoglycerate kinase, EC 2.7.2.3
   3-phosphonato-D-glycerate(3-) + ATP(4-) <=> 3-phosphonato-D-glyceroyl phosphate(4-) + ADP(3-)  (cytosol)
   Genes: ELIBEJHI_00886
   Rhea 14801

8. enolase, EC 4.2.1.11
   2-phosphonato-D-glycerate(3-) <=> H2O + phosphonatoenolpyruvate  (cytosol)
   Genes: ELIBEJHI_01052
   Rhea 10164

9. phosphofructokinase, EC 2.7.1.11
   ATP(4-) + beta-D-fructofuranose 6-phosphate(2-) => ADP(3-) + beta-D-fructofuranose 1,6-bisphosphate(4-) + hydron  (cytosol)
   Genes: ELIBEJHI_05245 or ELIBEJHI_02276
   Rhea 16109

10. fructose-bisphosphatase, EC 3.1.3.11
   beta-D-fructofuranose 1,6-bisphosphate(4-) + H2O => beta-D-fructofuranose 6-phosphate(2-) + phosphate  (cytosol)
   Genes: ELIBEJHI_04910 or ELIBEJHI_05236 or ELIBEJHI_00877 or ELIBEJHI_00048
   Rhea 11064

11. glucose-6-phosphate isomerase, EC 5.3.1.9
   D-glucopyranose 6-phosphate(2-) <=> beta-D-fructofuranose 6-phosphate(2-)  (cytosol)
   Genes: ELIBEJHI_05121

12. fructose 6-phosphate aldolase, EC 4.1.2
   beta-D-fructofuranose 6-phosphate(2-) <=> dihydroxyacetone + glyceraldehyde 3-phosphate(2-)  (cytosol)
   Genes: ELIBEJHI_03852 or ELIBEJHI_05209

13. fructose-bisphosphate aldolase, EC 4.1.2.13
   beta-D-fructofuranose 1,6-bisphosphate(4-) <=> glycerone phosphate(2-) + glyceraldehyde 3-phosphate(2-)  (cytosol)
   Genes: ELIBEJHI_00887 or ELIBEJHI_01813

14. triose-phosphate isomerase, EC 5.3.1.1
   glycerone phosphate(2-) <=> glyceraldehyde 3-phosphate(2-)  (cytosol)
   Genes: ELIBEJHI_05242

15. pyruvate dehydrogenase, EC 1.2.1, 1.2.1.51, 1.2.4.1
   coenzyme A(4-) + NAD(1-) + pyruvate => acetyl-CoA(4-) + CO2 + NADH(2-)  (cytosol)
   Genes: ELIBEJHI_04645 and ELIBEJHI_04644 and ELIBEJHI_04646
   Rhea 28042

16. glucose-6-phosphate phosphatase, EC 3.1.3.58, 3.1.3.9
   D-glucopyranose 6-phosphate(2-) + H2O => D-glucopyranose + phosphate  (cytosol)
   Genes: ELIBEJHI_03856 or ELIBEJHI_05340 or ELIBEJHI_01534
   Rhea 16689

17. Glucose-1-phosphatase, EC 3.1.3.10
   D-glucopyranose 1-phosphate(2-) + H2O => D-glucopyranose + phosphate  (periplasm)
   Genes: ELIBEJHI_03605 or ELIBEJHI_04333

18. phosphoglycerate mutase, EC 5.4.2.1, 5.4.2.11, 5.4.2.12
   2-phosphonato-D-glycerate(3-) <=> 3-phosphonato-D-glycerate(3-)  (cytosol)
   Genes: ELIBEJHI_03969 or ELIBEJHI_00184
   Rhea 15901

Genes: ELIBEJHI_04910, ELIBEJHI_05236, ELIBEJHI_00877, ELIBEJHI_00048, ELIBEJHI_00407, ELIBEJHI_02139, ELIBEJHI_02323, ELIBEJHI_01534, ELIBEJHI_05281, ELIBEJHI_01052, ELIBEJHI_00887, ELIBEJHI_01813, ELIBEJHI_02296, ELIBEJHI_05121, ELIBEJHI_00886, ELIBEJHI_03852, ELIBEJHI_05209, ELIBEJHI_02216, ELIBEJHI_02691, ELIBEJHI_01442, ELIBEJHI_04645, ELIBEJHI_04644, ELIBEJHI_04646, ELIBEJHI_03856, ELIBEJHI_05340, ELIBEJHI_03605, ELIBEJHI_04333, ELIBEJHI_05245, ELIBEJHI_02276, ELIBEJHI_03969, ELIBEJHI_00184, ELIBEJHI_05242

Subsystem: Glycolysis / Gluconeogenesis